Pathway: Biosynthesis of amino acids - Francisella noatunensis subsp. noatunensis
KEGG pathway fnn01230
Organism: Francisella noatunensis subsp. noatunensis (Prokaryotes > Bacteria > other Gammaproteobacteria > Francisella)
Projected from a reference pathway through KEGG orthologs, so not all of it need apply to this organism.
Class: Pathway map

Shikimate pathway, phosphoenolpyruvate + erythrose-4P => chorismate (module M00022, complete in this genome)
(1) Phosphoenolpyruvate + D-Erythrose 4-phosphate => 2-Dehydro-3-deoxy-D-arabino-heptonate 7-phosphate. Phosphoenolpyruvate + D-Erythrose 4-phosphate + H2O <=> 2-Dehydro-3-deoxy-D-arabino-heptonate 7-phosphate + Orthophosphate (R01826, EC 2.5.1.54). Catalysed by 3-deoxy-7-phosphoheptulonate synthase: FSC774_03445.
(2) 2-Dehydro-3-deoxy-D-arabino-heptonate 7-phosphate => 3-Dehydroquinate. 2-Dehydro-3-deoxy-D-arabino-heptonate 7-phosphate <=> 3-Dehydroquinate + Orthophosphate (R03083, EC 4.2.3.4). Catalysed by 3-dehydroquinate synthase: FSC774_07335.
(3) 3-Dehydroquinate => 3-Dehydroshikimate. 3-Dehydroquinate <=> 3-Dehydroshikimate + H2O (R03084, EC 4.2.1.10). Catalysed by 3-dehydroquinate dehydratase II: aroQ (FSC774_01575).
(4) 3-Dehydroshikimate => Shikimate. Shikimate + NADP+ <=> 3-Dehydroshikimate + NADPH + H+ (R02413, EC 1.1.1.25). Catalysed by shikimate dehydrogenase: aroE (FSC774_08655).
(5) Shikimate => Shikimate 3-phosphate. ATP + Shikimate <=> ADP + Shikimate 3-phosphate (R02412, EC 2.7.1.71). Catalysed by shikimate kinase: aroK (FSC774_07340).
(6) Shikimate 3-phosphate => 5-O-(1-Carboxyvinyl)-3-phosphoshikimate. Phosphoenolpyruvate + Shikimate 3-phosphate <=> Orthophosphate + 5-O-(1-Carboxyvinyl)-3-phosphoshikimate (R03460, EC 2.5.1.19). Catalysed by 3-phosphoshikimate 1-carboxyvinyltransferase: aroA (FSC774_02375).
(7) 5-O-(1-Carboxyvinyl)-3-phosphoshikimate => Chorismate. 5-O-(1-Carboxyvinyl)-3-phosphoshikimate <=> Chorismate + Orthophosphate (R01714, EC 4.2.3.5). Catalysed by chorismate synthase: aroC (FSC774_04790).

Glycolysis, core module involving three-carbon compounds (module M00002, complete in this genome)
(1) Glycerone phosphate <=> D-Glyceraldehyde 3-phosphate. D-Glyceraldehyde 3-phosphate <=> Glycerone phosphate (R01015, EC 5.3.1.1). Catalysed by triosephosphate isomerase (TIM): FSC774_00615.
(2) D-Glyceraldehyde 3-phosphate <=> 3-Phospho-D-glyceroyl phosphate. D-Glyceraldehyde 3-phosphate + Orthophosphate + NAD+ <=> 3-Phospho-D-glyceroyl phosphate + NADH + H+ (R01061, EC 1.2.1.12). Catalysed by glyceraldehyde 3-phosphate dehydrogenase (phosphorylating): gap (FSC774_07150).
(3) 3-Phospho-D-glyceroyl phosphate <=> 3-Phospho-D-glycerate. ATP + 3-Phospho-D-glycerate <=> ADP + 3-Phospho-D-glyceroyl phosphate (R01512, EC 2.7.2.3). Catalysed by phosphoglycerate kinase: FSC774_07145.
(4) 3-Phospho-D-glycerate <=> 2-Phospho-D-glycerate. 2-Phospho-D-glycerate <=> 3-Phospho-D-glycerate (R01518, EC 5.4.2.12). Catalysed by 2,3-bisphosphoglycerate-independent phosphoglycerate mutase: FSC774_05425.
(5) 2-Phospho-D-glycerate <=> Phosphoenolpyruvate. 2-Phospho-D-glycerate <=> Phosphoenolpyruvate + H2O (R00658, EC 4.2.1.11). Catalysed by enolase 1/2/3: eno (FSC774_02970).
(6) Phosphoenolpyruvate => Pyruvate. ATP + Pyruvate <=> ADP + Phosphoenolpyruvate (R00200, EC 2.7.1.40). Catalysed by pyruvate kinase: pyk (FSC774_07140).

Pentose phosphate pathway, non-oxidative phase, fructose-6P => ribose-5P (module M00007, complete in this genome)
(1) D-Fructose 6-phosphate + D-Glyceraldehyde 3-phosphate <=> D-Erythrose 4-phosphate + D-Xylulose 5-phosphate (R01067, EC 2.2.1.1). Catalysed by transketolase: tkt (FSC774_07155).
(2) D-Erythrose 4-phosphate + D-Fructose 6-phosphate <=> Sedoheptulose 7-phosphate + D-Glyceraldehyde 3-phosphate. Sedoheptulose 7-phosphate + D-Glyceraldehyde 3-phosphate <=> D-Erythrose 4-phosphate + D-Fructose 6-phosphate (R08575, EC 2.2.1.2). Catalysed by transaldolase: tal (FSC774_03595).
(3) Sedoheptulose 7-phosphate + D-Glyceraldehyde 3-phosphate <=> D-Ribose 5-phosphate + D-Xylulose 5-phosphate (R01641, EC 2.2.1.1). Catalysed by transketolase: tkt.
(4) D-Xylulose 5-phosphate <=> D-Ribulose 5-phosphate. D-Ribulose 5-phosphate <=> D-Xylulose 5-phosphate (R01529, EC 5.1.3.1). Catalysed by ribulose-phosphate 3-epimerase: rpe (FSC774_02500).
(5) D-Ribulose 5-phosphate <=> D-Ribose 5-phosphate. D-Ribose 5-phosphate <=> D-Ribulose 5-phosphate (R01056, EC 5.3.1.6). Catalysed by ribose 5-phosphate isomerase A: rpiA (FSC774_06190).

Citrate cycle, first carbon oxidation, oxaloacetate => 2-oxoglutarate (module M00010, complete in this genome)
(1) Oxaloacetate + Acetyl-CoA => Citrate. Citrate + CoA <=> Acetyl-CoA + H2O + Oxaloacetate (R00351, EC 2.3.3.1). Catalysed by citrate synthase: FSC774_00570.
(2) Citrate => Isocitrate. Citrate <=> cis-Aconitate + H2O (R01325, EC 4.2.1.3). Catalysed by aconitate hydratase: acnA (FSC774_00655). Then: Isocitrate <=> cis-Aconitate + H2O (R01900, EC 4.2.1.3). Catalysed by aconitate hydratase: acnA. Alternatively: Citrate <=> Isocitrate (R01324, EC 4.2.1.3). Catalysed by aconitate hydratase: acnA.
(3) Isocitrate => 2-Oxoglutarate. Isocitrate + NADP+ <=> Oxalosuccinate + NADPH + H+ (R01899, EC 1.1.1.42). Catalysed by isocitrate dehydrogenase: FSC774_06010. Then: Oxalosuccinate <=> 2-Oxoglutarate + CO2 (R00268, EC 1.1.1.42). Catalysed by isocitrate dehydrogenase: FSC774_06010. Alternatively: Isocitrate + NADP+ <=> 2-Oxoglutarate + CO2 + NADPH + H+ (R00267, EC 1.1.1.42). Catalysed by isocitrate dehydrogenase: FSC774_06010.

Histidine biosynthesis, PRPP => histidine (module M00026, partly present)
(1) 5-Phospho-alpha-D-ribose 1-diphosphate => 1-(5-Phospho-D-ribosyl)-ATP. Reaction R01071. No gene is listed for this step.
(2) 1-(5-Phospho-D-ribosyl)-ATP => Phosphoribosyl-AMP. 1-(5-Phospho-D-ribosyl)-ATP + H2O <=> Phosphoribosyl-AMP + Diphosphate (R04035, EC 3.6.1.31). Catalysed by phosphoribosyl-AMP cyclohydrolase / phosphoribosyl-ATP pyrophosphohydrolase: FSC774_03050.
(3) Phosphoribosyl-AMP => 5-(5-Phospho-D-ribosylaminoformimino)-1-(5-phosphoribosyl)-imidazole-4-carboxamide. Phosphoribosyl-AMP + H2O <=> 5-(5-Phospho-D-ribosylaminoformimino)-1-(5-phosphoribosyl)-imidazole-4-carboxamide (R04037, EC 3.5.4.19). Catalysed by phosphoribosyl-AMP cyclohydrolase / phosphoribosyl-ATP pyrophosphohydrolase: FSC774_03050.
(4) 5-(5-Phospho-D-ribosylaminoformimino)-1-(5-phosphoribosyl)-imidazole-4-carboxamide => N-(5'-Phospho-D-1'-ribulosylformimino)-5-amino-1-(5''-phospho-D-ribosyl)-4-imidazolecarboxamide. Reaction R04640. No gene is listed for this step.
(5) N-(5'-Phospho-D-1'-ribulosylformimino)-5-amino-1-(5''-phospho-D-ribosyl)-4-imidazolecarboxamide => D-erythro-1-(Imidazol-4-yl)glycerol 3-phosphate. N-(5'-Phospho-D-1'-ribulosylformimino)-5-amino-1-(5''-phospho-D-ribosyl)-4-imidazolecarboxamide + L-Glutamine <=> D-erythro-1-(Imidazol-4-yl)glycerol 3-phosphate + 1-(5'-Phosphoribosyl)-5-amino-4-imidazolecarboxamide + L-Glutamate (R04558, EC 4.3.2.10). Catalysed by imidazole glycerol-phosphate synthase subunit HisF: hisF (FSC774_03045); imidazole glycerol-phosphate synthase subunit HisH: hisH (FSC774_03035).
(6) D-erythro-1-(Imidazol-4-yl)glycerol 3-phosphate => 3-(Imidazol-4-yl)-2-oxopropyl phosphate. D-erythro-1-(Imidazol-4-yl)glycerol 3-phosphate <=> 3-(Imidazol-4-yl)-2-oxopropyl phosphate + H2O (R03457, EC 4.2.1.19). Catalysed by imidazoleglycerol-phosphate dehydratase / histidinol-phosphatase: hisB (FSC774_03030).
(7) 3-(Imidazol-4-yl)-2-oxopropyl phosphate => L-Histidinol phosphate. L-Histidinol phosphate + 2-Oxoglutarate <=> 3-(Imidazol-4-yl)-2-oxopropyl phosphate + L-Glutamate (R03243, EC 2.6.1.9). Catalysed by histidinol-phosphate aminotransferase: hisC (FSC774_03025).
(8) L-Histidinol phosphate => L-Histidinol. L-Histidinol phosphate + H2O <=> L-Histidinol + Orthophosphate (R03013, EC 3.1.3.15). Catalysed by imidazoleglycerol-phosphate dehydratase / histidinol-phosphatase: hisB.
(9) L-Histidinol => L-Histidinal. L-Histidinol + NAD+ <=> L-Histidinal + NADH + H+ (R03012, EC 1.1.1.23). Catalysed by histidinol dehydrogenase: hisD (FSC774_03020).
(10) L-Histidinal => L-Histidine. L-Histidinal + H2O + NAD+ <=> L-Histidine + NADH + H+ (R01163, EC 1.1.1.23). Catalysed by histidinol dehydrogenase: hisD.

Phenylalanine biosynthesis, chorismate => phenylpyruvate => phenylalanine (module M00024, partly present)
(1) Chorismate <=> Prephenate (R01715, EC 5.4.99.5). Catalysed by chorismate mutase: aroH (FSC774_01400).
(2) Prephenate => Phenylpyruvate. Prephenate <=> Phenylpyruvate + H2O + CO2 (R01373, EC 4.2.1.51, 4.2.1.91). Catalysed by cyclohexadienyl dehydratase: FSC774_07400; prephenate dehydratase: pheA (FSC774_02260).
(3) Phenylpyruvate => L-Phenylalanine. L-Phenylalanine + 2-Oxoglutarate <=> Phenylpyruvate + L-Glutamate (R00694, EC 2.6.1.1, 2.6.1.9). Catalysed by aspartate aminotransferase: FSC774_01515, FSC774_07100; histidinol-phosphate aminotransferase: hisC.

Further reactions
- Pyruvate => (S)-2-Acetolactate. (S)-2-Acetolactate + CO2 <=> 2 Pyruvate (R00226, EC 2.2.1.6). Catalysed by acetolactate synthase I/III small subunit: FSC774_06270.
- 3-Methyl-2-oxobutanoic acid <=> L-Valine. L-Valine + 2-Oxoglutarate <=> 3-Methyl-2-oxobutanoic acid + L-Glutamate (R01214, EC 2.6.1.42). Catalysed by branched-chain amino acid aminotransferase: FSC774_09360.
- 2-Oxobutanoate => (S)-2-Aceto-2-hydroxybutanoate. Pyruvate + 2-Oxobutanoate <=> (S)-2-Aceto-2-hydroxybutanoate + CO2 (R08648, EC 2.2.1.6). Catalysed by acetolactate synthase I/III small subunit: FSC774_06270.
- (S)-3-Methyl-2-oxopentanoic acid <=> L-Isoleucine. L-Isoleucine + 2-Oxoglutarate <=> (S)-3-Methyl-2-oxopentanoic acid + L-Glutamate (R02199, EC 2.6.1.42). Catalysed by branched-chain amino acid aminotransferase: FSC774_09360.
- L-Aspartate => 4-Phospho-L-aspartate. ATP + L-Aspartate <=> ADP + 4-Phospho-L-aspartate (R00480, EC 2.7.2.4). Catalysed by aspartate kinase: FSC774_00355.
- L-Homoserine => O-Succinyl-L-homoserine. Succinyl-CoA + L-Homoserine <=> CoA + O-Succinyl-L-homoserine (R01777, EC 2.3.1.46). Catalysed by homoserine O-succinyltransferase/O-acetyltransferase: FSC774_00860.
- L-Citrulline + L-Aspartate => N-(L-Arginino)succinate. ATP + L-Citrulline + L-Aspartate <=> AMP + Diphosphate + N-(L-Arginino)succinate (R01954, EC 6.3.4.5). Catalysed by argininosuccinate synthase: FSC774_00935.
- L-Methionine => S-Adenosyl-L-methionine. Orthophosphate + Diphosphate + S-Adenosyl-L-methionine <=> ATP + L-Methionine + H2O (R00177, EC 2.5.1.6). Catalysed by S-adenosylmethionine synthetase: FSC774_07980.
- Chorismate => Anthranilate. Chorismate + Ammonia <=> Anthranilate + Pyruvate + H2O (R00985, EC 4.1.3.27). Catalysed by anthranilate synthase component II: FSC774_02635.
- Chorismate => Anthranilate. Chorismate + L-Glutamine <=> Anthranilate + Pyruvate + L-Glutamate (R00986, EC 4.1.3.27). Catalysed by anthranilate synthase component II: FSC774_02635.
- N-(5-Phospho-D-ribosyl)anthranilate <=> 1-(2-Carboxyphenylamino)-1-deoxy-D-ribulose 5-phosphate (R03509, EC 5.3.1.24). Catalysed by indole-3-glycerol phosphate synthase / phosphoribosylanthranilate isomerase: trpCF (FSC774_09530).
- 1-(2-Carboxyphenylamino)-1-deoxy-D-ribulose 5-phosphate => Indoleglycerol phosphate. 1-(2-Carboxyphenylamino)-1-deoxy-D-ribulose 5-phosphate <=> Indoleglycerol phosphate + CO2 + H2O (R03508, EC 4.1.1.48). Catalysed by indole-3-glycerol phosphate synthase / phosphoribosylanthranilate isomerase: trpCF.
- L-Arginine => L-Ornithine + Urea. L-Arginine + H2O <=> L-Ornithine + Urea (R00551, EC 3.5.3.1). Catalysed by arginase: FSC774_06065.
- D-Fructose 1,6-bisphosphate <=> D-Glyceraldehyde 3-phosphate. D-Fructose 1,6-bisphosphate <=> Glycerone phosphate + D-Glyceraldehyde 3-phosphate (R01068, EC 4.1.2.13). Catalysed by fructose-bisphosphate aldolase, class II: FSC774_07135.
- (S)-1-Pyrroline-5-carboxylate => L-Proline. L-Proline + NADP+ <=> (S)-1-Pyrroline-5-carboxylate + NADPH + H+ (R01251, EC 1.5.1.2). Catalysed by pyrroline-5-carboxylate reductase: FSC774_04880.
- 3-Phosphonooxypyruvate <=> O-Phospho-L-serine. O-Phospho-L-serine + 2-Oxoglutarate <=> 3-Phosphonooxypyruvate + L-Glutamate (R04173, EC 2.6.1.52). Catalysed by phosphoserine aminotransferase: serC (FSC774_05850).
- 3-(4-Hydroxyphenyl)pyruvate => L-Tyrosine. L-Tyrosine + 2-Oxoglutarate <=> 3-(4-Hydroxyphenyl)pyruvate + L-Glutamate (R00734, EC 2.6.1.1, 2.6.1.9). Catalysed by aspartate aminotransferase: FSC774_01515, FSC774_07100; histidinol-phosphate aminotransferase: hisC.
- L-Arogenate => L-Phenylalanine. L-Arogenate <=> L-Phenylalanine + H2O + CO2 (R00691, EC 4.2.1.51, 4.2.1.91). Catalysed by cyclohexadienyl dehydratase: FSC774_07400; prephenate dehydratase: pheA.
- L-Serine => O-Acetyl-L-serine. L-Serine + Acetyl-CoA <=> O-Acetyl-L-serine + CoA (R00586, EC 2.3.1.30). Catalysed by serine O-acetyltransferase: FSC774_07835.
- D-Ribose 5-phosphate => 5-Phospho-alpha-D-ribose 1-diphosphate. ATP + D-Ribose 5-phosphate <=> AMP + 5-Phospho-alpha-D-ribose 1-diphosphate (R01049, EC 2.7.6.1). Catalysed by ribose-phosphate pyrophosphokinase: FSC774_05690.
- L-Aspartate 4-semialdehyde => L-2,4-Diaminobutanoate. L-Glutamate + L-Aspartate 4-semialdehyde <=> 2-Oxoglutarate + L-2,4-Diaminobutanoate (R06977, EC 2.6.1.76). Catalysed by diaminobutyrate-2-oxoglutarate transaminase: FSC774_00350.
- L-Aspartate <=> Oxaloacetate. L-Aspartate + 2-Oxoglutarate <=> Oxaloacetate + L-Glutamate (R00355, EC 2.6.1.1). Catalysed by aspartate aminotransferase: FSC774_01515, FSC774_07100.
- L-Glutamate => L-Glutamine. ATP + L-Glutamate + Ammonia <=> ADP + Orthophosphate + L-Glutamine (R00253, EC 6.3.1.2). Catalysed by glutamine synthetase: FSC774_07500.
- Glycine <=> L-Serine. 5,10-Methylenetetrahydrofolate + Glycine + H2O <=> Tetrahydrofolate + L-Serine (R00945, EC 2.1.2.1). Catalysed by glycine hydroxymethyltransferase: FSC774_06555.
- L-Serine => Pyruvate. L-Serine <=> Pyruvate + Ammonia (R00220, EC 4.3.1.17). Catalysed by L-serine dehydratase: FSC774_02275.
- L-Ornithine => L-Proline. L-Ornithine <=> L-Proline + Ammonia (R00671, EC 4.3.1.12). Catalysed by ornithine cyclodeaminase: FSC774_03675.
- (S)-1-Pyrroline-5-carboxylate => L-Proline. L-Proline + NAD+ <=> (S)-1-Pyrroline-5-carboxylate + NADH + H+ (R01248, EC 1.5.1.2). Catalysed by pyrroline-5-carboxylate reductase: FSC774_04880.
- L-Histidinol => L-Histidine. L-Histidinol + 2 NAD+ + H2O <=> L-Histidine + 2 NADH + 2 H+ (R01158, EC 1.1.1.23). Catalysed by histidinol dehydrogenase: hisD.
- L-Leucine <=> 4-Methyl-2-oxopentanoate. L-Leucine + 2-Oxoglutarate <=> 4-Methyl-2-oxopentanoate + L-Glutamate (R01090, EC 2.6.1.42). Catalysed by branched-chain amino acid aminotransferase: FSC774_09360.

Modules complete in this genome
- Shikimate pathway, phosphoenolpyruvate + erythrose-4P => chorismate (M00022)
- Citrate cycle, first carbon oxidation, oxaloacetate => 2-oxoglutarate (M00010)
- Glycolysis, core module involving three-carbon compounds (M00002)
- PRPP biosynthesis, ribose-5P => PRPP (M00005)
- Pentose phosphate pathway, non-oxidative phase, fructose-6P => ribose-5P (M00007)
